AGORA2 Providencia alcalifaciens DSM 30120: NAD metabolism
Organism: Providencia alcalifaciens DSM 30120
18 reactions and 20 genes.
Reactions are grouped by the subsystem they have in other AGORA2 strains.

1. L-aspartate oxidase (ASPO1), EC 1.4.3.16
   L-aspartate + H2O + O2 => Hydrogen peroxide + Ammonium + Oxaloacetate  (cytoplasm)
   Genes: 520999.6.peg.1565

2. L-aspartate oxidase (ASPO6), EC 1.4.3.16
   L-aspartate + O2 => Hydrogen peroxide + H+ + Iminoaspartate  (cytoplasm)
   Genes: 520999.6.1565.peg

3. quinolinate synthase (QULNS), EC 4.1.99.-
   Dihydroxyacetone phosphate + Iminoaspartate => 2 H2O + phosphate + quinolinate(2-)  (cytoplasm)
   Genes: 520999.6.3003.peg

4. Nicotinate-Nucleotide Diphosphorylase (Carboxylating) (NNDPR), EC 2.4.2.19
   2 H+ + 5-Phospho-alpha-D-ribose 1-diphosphate + quinolinate(2-) => CO2 + Nicotinate D-ribonucleotide + Diphosphate  (cytoplasm)
   Genes: 520999.6.3552.peg

5. Nicotinate-Nucleotide Adenylyltransferase (NNATr), EC 2.7.7.1, 2.7.7.18
   ATP + H+ + Nicotinate D-ribonucleotide => Deamino-NAD+ + Diphosphate  (cytoplasm)
   Genes: 520999.6.3705.peg

6. NAD synthase (nh3) (NADS1), EC 6.3.1.5, 6.3.5.1
   ATP + Deamino-NAD+ + Ammonium => AMP + H+ + NAD+ + Diphosphate  (cytoplasm)
   Genes: 520999.6.1536.peg

7. NAD Synthase (Glutamine-Hydrolysing) (NADS2), EC 6.3.5.1
   ATP + Deamino-NAD+ + L-glutamine + H2O => AMP + L-glutamate + H+ + NAD+ + Diphosphate  (cytoplasm)
   Genes: 520999.6.peg.1536

8. Nicotinate D-Ribonucleotide Phosphohydrolase (NT5C), EC 3.1.3.-, 3.1.3.5
   H2O + Nicotinate D-ribonucleotide => Nicotinate D-ribonucleoside + phosphate  (cytoplasm)
   Genes: 520999.6.peg.2123 or 520999.6.peg.3593

9. L-aspartate oxidase (ASPO7), EC 1.4.3.16
   L-aspartate + FMN => Reduced FMN + H+ + Iminoaspartate  (cytoplasm)
   Genes: 520999.6.peg.1565

10. NAD Kinase (NADK), EC 2.7.1.23
   ATP + NAD+ => ADP + H+ + NADP+  (cytoplasm)
   Genes: 520999.6.peg.1575

11. NAD kinase (dTTP) (NADK2), EC 2.7.1.23
   dTTP + NAD+ => dTDP + H+ + NADP+  (cytoplasm)
   Genes: 520999.6.peg.1575

12. nicotinamide-nucleotide adenylyltransferase (NMNAT), EC 2.7.7.1, 2.7.7.18
   ATP + H+ + NMN => NAD+ + Diphosphate  (cytoplasm)
   Genes: 520999.6.peg.128

13. NMN phosphatase (NMNPH), EC 3.1.3.2
   ADP + H+ + NMN => ATP + N-Ribosylnicotinamide  (cytoplasm)
   Genes: 520999.6.peg.128

14. Purine-Nucleoside Phosphorylase (PNP), EC 2.4.2.-, 2.4.2.1
   phosphate + N-Ribosylnicotinamide <=> H+ + Nicotinamide + alpha-D-Ribose 1-phosphate  (cytoplasm)
   Genes: 520999.6.peg.115 or 520999.6.peg.3372

15. nicotinamidase (NNAM), EC 3.5.1.19
   H2O + Nicotinamide => Nicotinate + Ammonium  (cytoplasm)
   Genes: 520999.6.peg.1638

16. NAPRTase (NAPRT), EC 2.4.2.11
   H+ + Nicotinate + 5-Phospho-alpha-D-ribose 1-diphosphate => Nicotinate D-ribonucleotide + Diphosphate  (cytoplasm)
   Genes: 520999.6.peg.779

17. Nucleotide Phosphatase (NP1), EC 2.4.2.1
   H+ + Nicotinate + alpha-D-Ribose 1-phosphate => Nicotinate D-ribonucleoside + phosphate  (cytoplasm)
   Genes: 520999.6.peg.3577 and 520999.6.peg.3581

18. NAD(P) transhydrogenase (B-specific) (THD1), EC 1.6.1.1
   NAD+ + NADPH <=> NADH + NADP+  (cytoplasm)
   Genes: (520999.6.peg.2703 and 520999.6.peg.2704) or 520999.6.peg.3275

Genes: 520999.6.peg.1565, 520999.6.1565.peg, 520999.6.peg.1575, 520999.6.1536.peg, 520999.6.peg.1536, 520999.6.peg.779, 520999.6.peg.128, 520999.6.peg.1638, 520999.6.3705.peg, 520999.6.3552.peg, 520999.6.peg.3577, 520999.6.peg.3581, 520999.6.peg.2123, 520999.6.peg.3593, 520999.6.peg.115, 520999.6.peg.3372, 520999.6.3003.peg, 520999.6.peg.2703, 520999.6.peg.2704, 520999.6.peg.3275